Pathway: Citrate cycle (TCA cycle) - Xanthomonas citri pv. citri NT17
KEGG pathway xcn00020
Organism: Xanthomonas citri pv. citri NT17 (Prokaryotes > Bacteria > other Gammaproteobacteria > Xanthomonas)
The steps and any description are KEGG's general ones. This genome's genes are matched to them by orthology.
Class: Metabolism > Carbohydrate metabolism

The citrate cycle (TCA cycle, Krebs cycle) is an important aerobic pathway for the final steps of the oxidation of carbohydrates and fatty acids. The cycle starts with acetyl-CoA, the activated form of acetate, derived from glycolysis and pyruvate oxidation for carbohydrates and from beta oxidation of fatty acids. The two-carbon acetyl group in acetyl-CoA is transferred to the four-carbon compound of oxaloacetate to form the six-carbon compound of citrate. In a series of reactions two carbons in citrate are oxidized to CO2 and the reaction pathway supplies NADH for use in the oxidative phosphorylation and other metabolic processes. The pathway also supplies important precursor metabolites including 2-oxoglutarate. At the end of the cycle the remaining four-carbon part is transformed back to oxaloacetate. According to the genome sequence data, many organisms seem to lack genes for the full cycle, but contain genes for specific segments.

## Citrate cycle (TCA cycle, Krebs cycle) (module M00009, complete in this genome)
Step 1: Acetyl-CoA + Oxaloacetate <=> Citrate. Citrate + CoA <=> Acetyl-CoA + H2O + Oxaloacetate (R00351, EC 2.3.3.1, 2.3.3.5). Catalysed by citrate synthase: J169_03571; 2-methylcitrate synthase: J169_01268.
Step 2: Citrate <=> Isocitrate. Citrate <=> cis-Aconitate + H2O (R01325, EC 4.2.1.3). Catalysed by aconitate hydratase: J169_02035; aconitate hydratase 2 / 2-methylisocitrate dehydratase: J169_02038. Then: Isocitrate <=> cis-Aconitate + H2O (R01900, EC 4.2.1.3). Catalysed by aconitate hydratase: J169_02035; aconitate hydratase 2 / 2-methylisocitrate dehydratase: J169_02038. Alternatively: Citrate <=> Isocitrate (R01324, EC 4.2.1.3). Catalysed by aconitate hydratase: J169_02035; aconitate hydratase 2 / 2-methylisocitrate dehydratase: J169_02038.
Step 3: Isocitrate => 2-Oxoglutarate. Isocitrate + NADP+ <=> Oxalosuccinate + NADPH + H+ (R01899, EC 1.1.1.42). Catalysed by isocitrate dehydrogenase: J169_04010. Then: Oxalosuccinate <=> 2-Oxoglutarate + CO2 (R00268, EC 1.1.1.42). Catalysed by isocitrate dehydrogenase: J169_04010. Alternatively: Isocitrate + NADP+ <=> 2-Oxoglutarate + CO2 + NADPH + H+ (R00267, EC 1.1.1.42). Catalysed by isocitrate dehydrogenase: J169_04010. Alternatively: Isocitrate + NAD+ <=> 2-Oxoglutarate + CO2 + NADH + H+ (R00709, EC 1.1.1.41). Catalysed by isocitrate dehydrogenase (NAD+): J169_01169.
Step 4: 2-Oxoglutarate + Enzyme N6-(lipoyl)lysine => [Dihydrolipoyllysine-residue succinyltransferase] S-succinyldihydrolipoyllysine. 2-Oxoglutarate + Thiamin diphosphate <=> 3-Carboxy-1-hydroxypropyl-ThPP + CO2 (R00621, EC 1.2.4.2). Catalysed by 2-oxoglutarate dehydrogenase E1 component: J169_01684. Then: 3-Carboxy-1-hydroxypropyl-ThPP + Enzyme N6-(lipoyl)lysine <=> [Dihydrolipoyllysine-residue succinyltransferase] S-succinyldihydrolipoyllysine + Thiamin diphosphate (R03316, EC 1.2.4.2). Catalysed by 2-oxoglutarate dehydrogenase E1 component: J169_01684. Alternatively: 2-Oxoglutarate + Enzyme N6-(lipoyl)lysine <=> [Dihydrolipoyllysine-residue succinyltransferase] S-succinyldihydrolipoyllysine + CO2 (R01700, EC 1.2.4.2). Catalysed by 2-oxoglutarate dehydrogenase E1 component: J169_01684.
Step 5: [Dihydrolipoyllysine-residue succinyltransferase] S-succinyldihydrolipoyllysine <=> Succinyl-CoA + Enzyme N6-(dihydrolipoyl)lysine. Succinyl-CoA + Enzyme N6-(dihydrolipoyl)lysine <=> CoA + [Dihydrolipoyllysine-residue succinyltransferase] S-succinyldihydrolipoyllysine (R02570, EC 2.3.1.61). Catalysed by 2-oxoglutarate dehydrogenase E2 component (dihydrolipoamide succinyltransferase): J169_01683.
Step 6: Enzyme N6-(dihydrolipoyl)lysine <=> Enzyme N6-(lipoyl)lysine. Enzyme N6-(dihydrolipoyl)lysine + NAD+ <=> Enzyme N6-(lipoyl)lysine + NADH + H+ (R07618, EC 1.8.1.4). Catalysed by dihydrolipoyl dehydrogenase: J169_01682, J169_03841.
Step 7: Succinyl-CoA <=> Succinate. ATP + Succinate + CoA <=> ADP + Orthophosphate + Succinyl-CoA (R00405, EC 6.2.1.5). Catalysed by succinyl-CoA synthetase alpha subunit: J169_03419; succinyl-CoA synthetase beta subunit: J169_03420.
Step 8: Succinate <=> Fumarate. Quinone + Succinate <=> Hydroquinone + Fumarate (R02164, EC 1.3.5.1). Catalysed by succinate dehydrogenase flavoprotein subunit: J169_02233; succinate dehydrogenase iron-sulfur subunit: J169_02235; succinate dehydrogenase cytochrome b subunit: J169_02231; succinate dehydrogenase membrane anchor subunit: J169_02232.
Step 9: Fumarate <=> (S)-Malate. (S)-Malate <=> Fumarate + H2O (R01082, EC 4.2.1.2). Catalysed by fumarate hydratase, class I: J169_01603; fumarate hydratase, class II: J169_01691.
Step 10: (S)-Malate <=> Oxaloacetate. (S)-Malate + NAD+ <=> Oxaloacetate + NADH + H+ (R00342, EC 1.1.1.37). Catalysed by malate dehydrogenase: J169_01129.

## Pyruvate oxidation, pyruvate => acetyl-CoA (module M00307, complete in this genome)
Step 1: Pyruvate + Thiamin diphosphate => 2-(alpha-Hydroxyethyl)thiamine diphosphate. Pyruvate + Thiamin diphosphate <=> 2-(alpha-Hydroxyethyl)thiamine diphosphate + CO2 (R00014, EC 1.2.4.1). Catalysed by pyruvate dehydrogenase E1 component: J169_00694.
Step 2: 2-(alpha-Hydroxyethyl)thiamine diphosphate + Enzyme N6-(lipoyl)lysine <=> [Dihydrolipoyllysine-residue acetyltransferase] S-acetyldihydrolipoyllysine + Thiamin diphosphate (R03270, EC 1.2.4.1). Catalysed by pyruvate dehydrogenase E1 component: J169_00694.
Step 3: [Dihydrolipoyllysine-residue acetyltransferase] S-acetyldihydrolipoyllysine <=> Acetyl-CoA + Enzyme N6-(dihydrolipoyl)lysine. Acetyl-CoA + Enzyme N6-(dihydrolipoyl)lysine <=> CoA + [Dihydrolipoyllysine-residue acetyltransferase] S-acetyldihydrolipoyllysine (R02569, EC 2.3.1.12). Catalysed by pyruvate dehydrogenase E2 component (dihydrolipoyllysine-residue acetyltransferase): J169_03843.
* Alternative to steps 1-3: Pyruvate => Acetyl-CoA. Pyruvate + CoA + NAD+ <=> Acetyl-CoA + CO2 + NADH + H+ (R00209, EC 1.2.1.104). Catalysed by pyruvate dehydrogenase E1 component: J169_00694; dihydrolipoyl dehydrogenase: J169_01682, J169_03841; pyruvate dehydrogenase E2 component (dihydrolipoyllysine-residue acetyltransferase): J169_03843.
Step 4: Enzyme N6-(dihydrolipoyl)lysine <=> Enzyme N6-(lipoyl)lysine. Reaction R07618 (J169_01682, J169_03841), as in step 6 of module M00009.

## Compounds on the reference map, across all species
Pyruvate; Acetyl-CoA; 2-Oxoglutarate; Oxaloacetate; Succinate; Thiamin diphosphate; Phosphoenolpyruvate; Succinyl-CoA; Fumarate; (S)-Malate; Citrate; Isocitrate; cis-Aconitate; 2-(alpha-Hydroxyethyl)thiamine diphosphate; Oxalosuccinate; 3-Carboxy-1-hydroxypropyl-ThPP; Enzyme N6-(lipoyl)lysine; Enzyme N6-(dihydrolipoyl)lysine; [Dihydrolipoyllysine-residue succinyltransferase] S-succinyldihydrolipoyllysine; [Dihydrolipoyllysine-residue acetyltransferase] S-acetyldihydrolipoyllysine

## Modules complete in this genome
* Citrate cycle, first carbon oxidation, oxaloacetate => 2-oxoglutarate (M00010)
* Citrate cycle, second carbon oxidation, 2-oxoglutarate => oxaloacetate (M00011)
* Citrate cycle (TCA cycle, Krebs cycle) (M00009)
* Pyruvate oxidation, pyruvate => acetyl-CoA (M00307)
* Methylcitrate cycle (M00982)

## Related pathways
* Glycolysis / Gluconeogenesis; Ascorbate and aldarate metabolism; Fatty acid biosynthesis; Fatty acid degradation; Oxidative phosphorylation; Arginine biosynthesis; Alanine, aspartate and glutamate metabolism; Valine, leucine and isoleucine degradation; Tyrosine metabolism; D-Amino acid metabolism; Glyoxylate and dicarboxylate metabolism
